A KEGG organism pathway
Organism: Mycobacterium tuberculosis 7199-99 (Prokaryotes > Bacteria > Actinomycetota > Mycobacterium)
Derived from the reference map by orthology, which does not show that the pathway is active here.
Only part of this genome's gene assignments is listed here. (part 8 of 8)

[Further reactions]
* N-Acetyl-D-glucosamine 6-phosphate <=> D-Glucosamine 6-phosphate. N-Acetyl-D-glucosamine 6-phosphate + H2O <=> D-Glucosamine 6-phosphate + Acetate (R02059, EC 3.5.1.25). Catalysed by N-acetylglucosamine-6-phosphate deacetylase: MT7199_3379.
* cis-4-Hydroxy-D-proline <=> 1-Pyrroline-4-hydroxy-2-carboxylate. cis-4-Hydroxy-D-proline + Oxygen <=> 1-Pyrroline-4-hydroxy-2-carboxylate + Hydrogen peroxide (R04221, EC 1.4.3.3). Catalysed by D-amino-acid oxidase: MT7199_1932.
* CDP-diacylglycerol <=> Phosphatidylglycerophosphate. CDP-diacylglycerol + sn-Glycerol 3-phosphate <=> CMP + Phosphatidylglycerophosphate (R01801, EC 2.7.8.5). Catalysed by CDP-diacylglycerol---glycerol-3-phosphate 3-phosphatidyltransferase: MT7199_2645, MT7199_2779.
* CDP-diacylglycerol + Phosphatidylglycerol <=> Cardiolipin. Phosphatidylglycerol + CDP-diacylglycerol <=> Cardiolipin + CMP (R02030, EC 2.7.8.41). Catalysed by cardiolipin synthase (CMP-forming): pgsA2 (MT7199_1848).
* D-Glucose 6-phosphate <=> D-Glucose. ATP + D-Glucose <=> ADP + D-Glucose 6-phosphate (R00299, EC 2.7.1.2). Catalysed by glucokinase: MT7199_0668.
* D-Glucose 6-phosphate <=> D-Fructose 6-phosphate (R00771, EC 5.3.1.9). Catalysed by glucose-6-phosphate isomerase: MT7199_0965.
* D-Glucose 6-phosphate <=> 1D-myo-Inositol 3-phosphate (R07324, EC 5.5.1.4). Catalysed by myo-inositol-1-phosphate synthase: MT7199_0046.
* D-Ornithine <=> 5-Amino-2-oxopentanoic acid. D-Ornithine + H2O + Oxygen <=> 5-Amino-2-oxopentanoic acid + Ammonia + Hydrogen peroxide (R02457, EC 1.4.3.3). Catalysed by D-amino-acid oxidase: MT7199_1932.
* Glutathione <=> Cys-Gly. Glutathione + H2O <=> Cys-Gly + L-Glutamate (R00494, EC 3.4.19.13). Catalysed by gamma-glutamyltranspeptidase / glutathione hydrolase: MT7199_0794, MT7199_2425.
* Cys-Gly <=> Glycine + L-Cysteine. Cys-Gly + H2O <=> L-Cysteine + Glycine (R00899, EC 3.4.11.1, 3.4.11.2). Catalysed by leucyl aminopeptidase: MT7199_2243; aminopeptidase N: MT7199_2500.
* Glutathione <=> (5-L-Glutamyl)-L-amino acid. Glutathione + L-Amino acid <=> Cys-Gly + (5-L-Glutamyl)-L-amino acid (R01262, EC 2.3.2.2). Catalysed by gamma-glutamyltranspeptidase / glutathione hydrolase: MT7199_0794, MT7199_2425.
* R-S-Glutathione <=> R-S-Cysteinylglycine. R-S-Glutathione + H2O <=> R-S-Cysteinylglycine + L-Glutamate (R03916, EC 2.3.2.2). Catalysed by gamma-glutamyltranspeptidase / glutathione hydrolase: MT7199_0794, MT7199_2425.
* R-S-Cysteinylglycine <=> S-Substituted L-cysteine. R-S-Cysteinylglycine + H2O <=> S-Substituted L-cysteine + Glycine (R04951, EC 3.4.11.1, 3.4.11.2). Catalysed by leucyl aminopeptidase: MT7199_2243; aminopeptidase N: MT7199_2500.
* L-Fuculose 1-phosphate <=> Glycerone phosphate. L-Fuculose 1-phosphate <=> Glycerone phosphate + (S)-Lactaldehyde (R02262, EC 4.1.2.17). Catalysed by L-fuculose-phosphate aldolase: fucA.
* Nitroalkane <=> Nitrite. Ethylnitronate + Oxygen + Reduced FMN <=> Acetaldehyde + Nitrite + FMN + H2O (R00025, EC 1.13.12.16). Catalysed by nitronate monooxygenase: MT7199_0021, MT7199_2814.
* Peptide <=> L-Proline. Peptide + H2O <=> L-Proline + Peptide (R00135, EC 3.4.11.5). Catalysed by proline iminopeptidase: MT7199_0859.
* L-Asparagine <=> L-Aspartate. L-Asparagine + H2O <=> L-Aspartate + Ammonia (R00485, EC 3.5.1.1). Catalysed by L-asparaginase: MT7199_1574.
* L-Asparagine <=> L-Aspartate. ATP + L-Aspartate + L-Glutamine + H2O <=> AMP + Diphosphate + L-Asparagine + L-Glutamate (R00578, EC 6.3.5.4). Catalysed by asparagine synthase (glutamine-hydrolysing): MT7199_2231.
* ITP <=> IMP. ITP + H2O <=> IMP + Diphosphate (R00720, EC 3.6.1.66). Catalysed by XTP/dITP diphosphohydrolase: MT7199_1373; nucleoside triphosphate diphosphatase: MT7199_1045.
* ITP <=> IDP. ATP + IDP <=> ADP + ITP (R00722, EC 2.7.4.6). Catalysed by nucleoside-diphosphate kinase: MT7199_2478.
* Ethanol <=> Acetaldehyde. Ethanol + NADP+ <=> Acetaldehyde + NADPH + H+ (R00746, EC 1.1.1.2). Catalysed by alcohol dehydrogenase (NADP+): MT7199_3079.
* Ethanol <=> Acetaldehyde. Ethanol + NAD+ <=> Acetaldehyde + NADH + H+ (R00754, EC 1.1.1.1). Catalysed by alcohol dehydrogenase: MT7199_0165, MT7199_1566; S-(hydroxymethyl)glutathione dehydrogenase / alcohol dehydrogenase: MT7199_0782; alcohol dehydrogenase, propanol-preferring: MT7199_1888.
* D-Ribose <=> D-Ribose 5-phosphate. ATP + D-Ribose <=> ADP + D-Ribose 5-phosphate (R01051, EC 2.7.1.15). Catalysed by ribokinase: MT7199_2468.
* Butanal <=> Butanoyl-CoA. Butanal + CoA + NAD+ <=> Butanoyl-CoA + NADH + H+ (R01172, EC 1.2.1.10). Catalysed by acetaldehyde dehydrogenase: hsaG.
* O-Acetyl-L-homoserine <=> L-Homocysteine. O-Acetyl-L-homoserine + Hydrogen sulfide <=> L-Homocysteine + Acetate (R01287, EC 2.5.1.49). Catalysed by O-acetylhomoserine (thiol)-lyase: MT7199_3387.
* Cob(I)alamin <=> Cobamide coenzyme. ATP + Cob(I)alamin <=> Triphosphate + Cobamide coenzyme (R01492, EC 2.5.1.17). Catalysed by cob(I)alamin adenosyltransferase: MT7199_1344; cob(I)alamin adenosyltransferase: MT7199_2881.
* Pyridoxal <=> Pyridoxamine. Pyridoxamine + H2O + Oxygen <=> Pyridoxal + Ammonia + Hydrogen peroxide (R01710, EC 1.4.3.5). Catalysed by pyridoxamine 5'-phosphate oxidase: MT7199_2640.
* Pyridoxal <=> Pyridoxine. Pyridoxine + Oxygen <=> Pyridoxal + Hydrogen peroxide (R01711, EC 1.4.3.5). Catalysed by pyridoxamine 5'-phosphate oxidase: MT7199_2640.
* (R)-S-Lactoylglutathione <=> (R)-Lactate. (R)-S-Lactoylglutathione + H2O <=> Glutathione + (R)-Lactate (R01736, EC 3.1.2.6). Catalysed by hydroxyacylglutathione hydrolase: MT7199_2612.
* O-Acetyl-L-homoserine <=> L-Homoserine. Acetyl-CoA + L-Homoserine <=> CoA + O-Acetyl-L-homoserine (R01776, EC 2.3.1.31). Catalysed by homoserine O-acetyltransferase/O-succinyltransferase: MT7199_3388.
* O-Acetyl-L-homoserine <=> L-Homocysteine. O-Acetyl-L-homoserine + Thiosulfate + Thioredoxin + H+ <=> L-Homocysteine + Sulfite + Thioredoxin disulfide + Acetate (R02026). Catalysed by cystathionine gamma-synthase: MT7199_1104; O-acetylhomoserine (thiol)-lyase: MT7199_3387.
* Imidazole-4-acetaldehyde <=> Imidazole-4-acetate. Imidazole-4-acetaldehyde + NAD+ + H2O <=> Imidazole-4-acetate + NADH + H+ (R04065, EC 1.2.1.3). Catalysed by aldehyde dehydrogenase (NAD+): MT7199_0149, MT7199_0227, MT7199_0789.
* N-Methylhistamine <=> Methylimidazole acetaldehyde. N-Methylhistamine + H2O + Oxygen <=> Methylimidazole acetaldehyde + Ammonia + Hydrogen peroxide (R04674, EC 1.4.3.4). Catalysed by monoamine oxidase: MT7199_3209.
* Nicotinamide-beta-riboside <=> Nicotinamide. Nicotinamide-beta-riboside + Orthophosphate <=> Nicotinamide + alpha-D-Ribose 1-phosphate (R02294, EC 2.4.2.1). Catalysed by purine-nucleoside phosphorylase: MT7199_3349.
* Nicotinamide D-ribonucleotide <=> NAD+. NAD+ + H2O <=> AMP + Nicotinamide D-ribonucleotide (R00103, EC 3.6.1.22, 3.6.1.9). Catalysed by NAD+ diphosphatase: MT7199_3237; nucleoside triphosphate diphosphatase: MT7199_1045.
* Nicotinamide D-ribonucleotide <=> NAD+. ATP + Nicotinamide D-ribonucleotide <=> Diphosphate + NAD+ (R00137, EC 2.7.7.1, 2.7.7.18). Catalysed by nicotinate-nucleotide adenylyltransferase: MT7199_2453; HTH-type transcriptional regulator, transcriptional repressor of NAD biosynthesis genes: MT7199_0216.
* Nicotinamide-beta-riboside <=> Nicotinamide D-ribonucleotide. ATP + Nicotinamide-beta-riboside <=> ADP + Nicotinamide D-ribonucleotide (R02324, EC 2.7.1.22). Catalysed by HTH-type transcriptional regulator, transcriptional repressor of NAD biosynthesis genes: MT7199_0216.
* Deoxycytidine <=> Deoxyuridine. Deoxycytidine + H2O <=> Deoxyuridine + Ammonia (R02485, EC 3.5.4.5). Catalysed by cytidine deaminase: cdd.
* Deoxyuridine <=> Uracil. Deoxyuridine + Orthophosphate <=> Uracil + 2-Deoxy-D-ribose 1-phosphate (R02484, EC 2.4.2.4, 2.4.2.1). Catalysed by thymidine phosphorylase: MT7199_3357; purine-nucleoside phosphorylase: MT7199_3349.
* beta-D-Fructose 6-phosphate <=> alpha-D-Glucose 6-phosphate. alpha-D-Glucose 6-phosphate <=> beta-D-Fructose 6-phosphate (R02740, EC 5.3.1.9). Catalysed by glucose-6-phosphate isomerase: MT7199_0965.
* 2-Deoxy-D-ribose 5-phosphate <=> D-Glyceraldehyde 3-phosphate. 2-Deoxy-D-ribose 5-phosphate <=> D-Glyceraldehyde 3-phosphate + Acetaldehyde (R01066, EC 4.1.2.4). Catalysed by deoxyribose-phosphate aldolase: MT7199_0488.
* 2-Deoxy-D-ribose 5-phosphate <=> Deoxyribose. 2-Deoxy-D-ribose 5-phosphate + ADP <=> Deoxyribose + ATP (R02750, EC 2.7.1.15). Catalysed by ribokinase: MT7199_2468.
* 3-Oxoacyl-[acyl-carrier protein] <=> (3R)-3-Hydroxyacyl-[acyl-carrier protein]. (3R)-3-Hydroxyacyl-[acyl-carrier protein] + NADP+ <=> 3-Oxoacyl-[acyl-carrier protein] + NADPH + H+ (R02767, EC 1.1.1.100). Catalysed by 3-oxoacyl-[acyl-carrier protein] reductase: MT7199_0247, MT7199_1382, MT7199_3621.
* UDP-N-acetylmuramoyl-L-alanine <=> UDP-N-acetylmuramoyl-L-alanyl-D-glutamate. ATP + UDP-N-acetylmuramoyl-L-alanine + D-Glutamate <=> ADP + Orthophosphate + UDP-N-acetylmuramoyl-L-alanyl-D-glutamate (R02783, EC 6.3.2.9). Catalysed by UDP-N-acetylmuramoylalanine--D-glutamate ligase: MT7199_2186.
* UDP-N-acetylmuramoyl-L-alanyl-gamma-D-glutamyl-L-lysine <=> UDPMurNAc(oyl-L-Ala-D-gamma-Glu-L-Lys-D-Ala-D-Ala). ATP + UDP-N-acetylmuramoyl-L-alanyl-gamma-D-glutamyl-L-lysine + D-Alanyl-D-alanine <=> ADP + Orthophosphate + UDPMurNAc(oyl-L-Ala-D-gamma-Glu-L-Lys-D-Ala-D-Ala) (R04573, EC 6.3.2.10). Catalysed by UDP-N-acetylmuramoyl-tripeptide--D-alanyl-D-alanine ligase: MT7199_2188.
* UDPMurNAc(oyl-L-Ala-D-gamma-Glu-L-Lys-D-Ala-D-Ala) <=> MurAc(oyl-L-Ala-D-gamma-Glu-L-Lys-D-Ala-D-Ala)-diphospho-undecaprenol. UDPMurNAc(oyl-L-Ala-D-gamma-Glu-L-Lys-D-Ala-D-Ala) + di-trans,poly-cis-Undecaprenyl phosphate <=> UMP + MurAc(oyl-L-Ala-D-gamma-Glu-L-Lys-D-Ala-D-Ala)-diphospho-undecaprenol (R05629, EC 2.7.8.13). Catalysed by phospho-N-acetylmuramoyl-pentapeptide-transferase: MT7199_2187.
* MurAc(oyl-L-Ala-D-gamma-Glu-L-Lys-D-Ala-D-Ala)-diphospho-undecaprenol <=> Undecaprenyl-diphospho-N-acetylmuramoyl-(N-acetylglucosamine)-L-alanyl-gamma-D-glutamyl-L-lysyl-D-alanyl-D-alanine. MurAc(oyl-L-Ala-D-gamma-Glu-L-Lys-D-Ala-D-Ala)-diphospho-undecaprenol + UDP-N-acetyl-alpha-D-glucosamine <=> Undecaprenyl-diphospho-N-acetylmuramoyl-(N-acetylglucosamine)-L-alanyl-gamma-D-glutamyl-L-lysyl-D-alanyl-D-alanine + UDP (R05662, EC 2.4.1.227). Catalysed by UDP-N-acetylglucosamine--N-acetylmuramyl-(pentapeptide) pyrophosphoryl-undecaprenol N-acetylglucosamine transferase: MT7199_2184.
* Undecaprenyl-diphospho-N-acetylmuramoyl-(N-acetylglucosamine)-L-alanyl-gamma-D-glutamyl-L-lysyl-D-alanyl-D-alanine <=> Undecaprenyl-diphospho-N-acetylmuramoyl-(N-acetylglucosamine)-L-alanyl-D-isoglutaminyl-L-lysyl-D-alanyl-D-alanine. ATP + Undecaprenyl-diphospho-N-acetylmuramoyl-(N-acetylglucosamine)-L-alanyl-gamma-D-glutamyl-L-lysyl-D-alanyl-D-alanine + Ammonia <=> ADP + Orthophosphate + Undecaprenyl-diphospho-N-acetylmuramoyl-(N-acetylglucosamine)-L-alanyl-D-isoglutaminyl-L-lysyl-D-alanyl-D-alanine (R05030, EC 6.3.5.13). Catalysed by lipid II isoglutaminyl synthase (glutamine-hydrolysing): MT7199_3779; lipid II isoglutaminyl synthase (glutamine-hydrolysing): MT7199_3778.
* XTP <=> Xanthosine 5'-phosphate. XTP + H2O <=> Xanthosine 5'-phosphate + Diphosphate (R02720, EC 3.6.1.66). Catalysed by XTP/dITP diphosphohydrolase: MT7199_1373.
* 5-Hydroxyindoleacetaldehyde <=> Serotonin. Serotonin + H2O + Oxygen <=> 5-Hydroxyindoleacetaldehyde + Ammonia + Hydrogen peroxide (R02908, EC 1.4.3.4). Catalysed by monoamine oxidase: MT7199_3209.
* Pantetheine <=> Pantetheine 4'-phosphate. ATP + Pantetheine <=> ADP + Pantetheine 4'-phosphate (R02971, EC 2.7.1.33). Catalysed by type I pantothenate kinase: coaA; type III pantothenate kinase: MT7199_3663.
* UDP-N-acetylmuramoyl-L-alanine <=> UDP-N-acetylmuramate. ATP + UDP-N-acetylmuramate + L-Alanine <=> ADP + Orthophosphate + UDP-N-acetylmuramoyl-L-alanine (R03193, EC 6.3.2.8). Catalysed by UDP-N-acetylmuramate--alanine ligase: MT7199_2183.
* O-Acetyl-L-homoserine <=> L-Cystathionine. O-Acetyl-L-homoserine + L-Cysteine <=> L-Cystathionine + Acetate (R03217, EC 2.5.1.48). Catalysed by cystathionine gamma-synthase: MT7199_1104.
* 4-Trimethylammoniobutanal <=> 4-Trimethylammoniobutanoate. 4-Trimethylammoniobutanal + NAD+ + H2O <=> 4-Trimethylammoniobutanoate + NADH + H+ (R03283, EC 1.2.1.3). Catalysed by aldehyde dehydrogenase (NAD+): MT7199_0149, MT7199_0227, MT7199_0789.
* 2-Carboxy-2,5-dihydro-5-oxofuran-2-acetate <=> 2-Oxo-2,3-dihydrofuran-5-acetate. 2-Carboxy-2,5-dihydro-5-oxofuran-2-acetate <=> 2-Oxo-2,3-dihydrofuran-5-acetate + CO2 (R03470, EC 4.1.1.44). Catalysed by 4-carboxymuconolactone decarboxylase: MT7199_0792.
* Carbamate <=> Carbamoyl phosphate. ATP + Carbamate <=> ADP + Carbamoyl phosphate (R01395, EC 6.3.5.5). Catalysed by carbamoyl-phosphate synthase large subunit: MT7199_1414; carbamoyl-phosphate synthase small subunit: MT7199_1413.
* D-Allose 6-phosphate <=> D-Allulose 6-phosphate (R09030, EC 5.3.1.6). Catalysed by ribose 5-phosphate isomerase B: MT7199_2498.
* L-Selenocysteine <=> L-Alanine + Hydrogen selenide. L-Selenocysteine + Reduced acceptor <=> Hydrogen selenide + L-Alanine + Acceptor (R03599, EC 4.4.1.16). Catalysed by cysteine desulfurase / selenocysteine lyase: MT7199_1495.
* Aminoacetone <=> Methylglyoxal. Aminoacetone + H2O + Oxygen <=> Methylglyoxal + Ammonia + Hydrogen peroxide (R02529, EC 1.4.3.4). Catalysed by monoamine oxidase: MT7199_3209.
* Glutaminyl-tRNA <=> L-Glutamyl-tRNA(Gln). Glutaminyl-tRNA + L-Glutamate + Orthophosphate + ADP <=> L-Glutamyl-tRNA(Gln) + L-Glutamine + ATP + H2O (R03905, EC 6.3.5.7). Catalysed by aspartyl-tRNA(Asn)/glutamyl-tRNA(Gln) amidotransferase subunit A: MT7199_3048; aspartyl-tRNA(Asn)/glutamyl-tRNA(Gln) amidotransferase subunit B: MT7199_3046; aspartyl-tRNA(Asn)/glutamyl-tRNA(Gln) amidotransferase subunit C: MT7199_3049.
* 3-Hydroxyisovaleryl-CoA <=> 3-Methylcrotonyl-CoA. 3-Hydroxyisovaleryl-CoA <=> 3-Methylcrotonyl-CoA + H2O (R04137, EC 4.2.1.17). Catalysed by enoyl-CoA hydratase: MT7199_1095, echA12, MT7199_2517, MT7199_3073; 3-hydroxyacyl-CoA dehydrogenase / enoyl-CoA hydratase / 3-hydroxybutyryl-CoA epimerase: fadB.
* (2S,3S)-3-Hydroxy-2-methylbutanoyl-CoA <=> 2-Methylacetoacetyl-CoA. (2S,3S)-3-Hydroxy-2-methylbutanoyl-CoA + NAD+ <=> 2-Methylacetoacetyl-CoA + NADH + H+ (R04203, EC 1.1.1.35). Catalysed by 3-hydroxyacyl-CoA dehydrogenase / enoyl-CoA hydratase / 3-hydroxybutyryl-CoA epimerase: fadB.
* (2S,3S)-3-Hydroxy-2-methylbutanoyl-CoA <=> 2-Methylbut-2-enoyl-CoA. (2S,3S)-3-Hydroxy-2-methylbutanoyl-CoA <=> 2-Methylbut-2-enoyl-CoA + H2O (R04204, EC 4.2.1.17). Catalysed by enoyl-CoA hydratase: MT7199_1095, echA12, MT7199_2517, MT7199_3073; 3-hydroxyacyl-CoA dehydrogenase / enoyl-CoA hydratase / 3-hydroxybutyryl-CoA epimerase: fadB.
* 2-Methylbut-2-enoyl-CoA <=> (S)-2-Methylbutanoyl-CoA. (S)-2-Methylbutanoyl-CoA + Acceptor <=> 2-Methylbut-2-enoyl-CoA + Reduced acceptor (R03172, EC 1.3.8.5, 1.3.8.7). Catalysed by acyl-CoA dehydrogenase: MT7199_0133, MT7199_0156, MT7199_0235, MT7199_0998, MT7199_3178; short-chain 2-methylacyl-CoA dehydrogenase: MT7199_2531.
* O-1-Alk-1-enyl-2-acyl-sn-glycero-3-phosphoethanolamine <=> 1-Alkenyl-2-acylglycerol. O-1-Alk-1-enyl-2-acyl-sn-glycero-3-phosphoethanolamine + H2O <=> 1-Alkenyl-2-acylglycerol + Ethanolamine phosphate (R07381, EC 3.1.4.3). Catalysed by phospholipase C: plcD, MT7199_2382, MT7199_2383, plcA.
* Cortolone <=> Tetrahydrocortisone. Cortolone + NAD+ <=> Tetrahydrocortisone + NADH + H+ (R04831, EC 1.1.1.53). Catalysed by 3alpha(or 20beta)-hydroxysteroid dehydrogenase: MT7199_2033.
* Cortol <=> Urocortisol. Cortol + NAD+ <=> Urocortisol + NADH + H+ (R04834, EC 1.1.1.53). Catalysed by 3alpha(or 20beta)-hydroxysteroid dehydrogenase: MT7199_2033.
* Pregnanediol <=> Pregnanolone. Pregnanediol + NAD+ <=> Pregnanolone + NADH + H+ (R04847, EC 1.1.1.53). Catalysed by 3alpha(or 20beta)-hydroxysteroid dehydrogenase: MT7199_2033.
* Phenylpropanoate <=> cis-3-(Carboxy-ethyl)-3,5-cyclo-hexadiene-1,2-diol. Phenylpropanoate + Oxygen + NADH + H+ <=> cis-3-(Carboxy-ethyl)-3,5-cyclo-hexadiene-1,2-diol + NAD+ (R06782, EC 1.14.12.19). Catalysed by 3-phenylpropionate/trans-cinnamate dioxygenase ferredoxin reductase component: MT7199_1895.
* 5-Hydroxyindoleacetaldehyde <=> 5-Hydroxyindoleacetate. 5-Hydroxyindoleacetaldehyde + NAD+ + H2O <=> 5-Hydroxyindoleacetate + H+ + NADH (R04903, EC 1.2.1.3). Catalysed by aldehyde dehydrogenase (NAD+): MT7199_0149, MT7199_0227, MT7199_0789.
* 5-Hydroxykynurenamine <=> 4,6-Dihydroxyquinoline. 5-Hydroxykynurenamine + H2O + Oxygen <=> 4,6-Dihydroxyquinoline + Ammonia + Hydrogen peroxide + H2O (R04908, EC 1.4.3.4). Catalysed by monoamine oxidase: MT7199_3209.
* L-Selenocysteine <=> L-Selenocystathionine. O-Phosphorylhomoserine + L-Selenocysteine <=> L-Selenocystathionine + Orthophosphate (R04944, EC 2.5.1.48). Catalysed by cystathionine gamma-synthase: MT7199_1104.
* L-Selenocystathionine <=> Selenohomocysteine. L-Selenocystathionine + H2O <=> Selenohomocysteine + Ammonia + Pyruvate (R04941, EC 4.4.1.13). Catalysed by cysteine-S-conjugate beta-lyase: MT7199_0076, MT7199_2319.
* Selenohomocysteine <=> L-Selenomethionine. Selenohomocysteine + 5-Methyltetrahydropteroyltri-L-glutamate <=> L-Selenomethionine + Tetrahydropteroyltri-L-glutamate (R09365, EC 2.1.1.13, 2.1.1.14). Catalysed by 5-methyltetrahydrofolate--homocysteine methyltransferase: MT7199_2154; 5-methyltetrahydropteroyltriglutamate--homocysteine methyltransferase: MT7199_1161.
* L-Selenomethionine <=> Selenomethionyl-tRNA(Met). ATP + L-Selenomethionine + tRNA(Met) <=> AMP + Diphosphate + Selenomethionyl-tRNA(Met) (R04773, EC 6.1.1.10). Catalysed by methionyl-tRNA synthetase: MT7199_1031.
* L-Selenocysteine <=> L-Selenocystathionine. O-Succinyl-L-homoserine + L-Selenocysteine <=> L-Selenocystathionine + Succinate (R04946, EC 2.5.1.48). Catalysed by cystathionine gamma-synthase: MT7199_1104.
* trans-3-Chloroacrylic acid <=> trans-3-Chloroallyl aldehyde. trans-3-Chloroallyl aldehyde + H2O <=> trans-3-Chloroacrylic acid + 2 H+ (R05237, EC 1.2.1.3). Catalysed by aldehyde dehydrogenase (NAD+): MT7199_0149, MT7199_0227, MT7199_0789.
* trans-3-Chloroallyl aldehyde <=> trans-3-Chloro-2-propene-1-ol. trans-3-Chloro-2-propene-1-ol + NAD+ <=> trans-3-Chloroallyl aldehyde + NADH + H+ (R05233, EC 1.1.1.1). Catalysed by alcohol dehydrogenase: MT7199_0165, MT7199_1566; S-(hydroxymethyl)glutathione dehydrogenase / alcohol dehydrogenase: MT7199_0782; alcohol dehydrogenase, propanol-preferring: MT7199_1888.
* trans-3-Chloro-2-propene-1-ol <=> trans-1,3-Dichloropropene. trans-1,3-Dichloropropene + H2O <=> trans-3-Chloro-2-propene-1-ol + Hydrochloric acid (R05367, EC 3.8.1.5). Catalysed by haloalkane dehalogenase: MT7199_1859, MT7199_2321, MT7199_2610.
* cis-3-Chloroacrylic acid <=> cis-3-Chloroallyl aldehyde. cis-3-Chloroallyl aldehyde + H2O <=> cis-3-Chloroacrylic acid + 2 H+ (R05238, EC 1.2.1.3). Catalysed by aldehyde dehydrogenase (NAD+): MT7199_0149, MT7199_0227, MT7199_0789.
* cis-3-Chloroallyl aldehyde <=> cis-3-Chloro-2-propene-1-ol. cis-3-Chloro-2-propene-1-ol + NAD+ <=> cis-3-Chloroallyl aldehyde + NADH + H+ (R05234, EC 1.1.1.1). Catalysed by alcohol dehydrogenase: MT7199_0165, MT7199_1566; S-(hydroxymethyl)glutathione dehydrogenase / alcohol dehydrogenase: MT7199_0782; alcohol dehydrogenase, propanol-preferring: MT7199_1888.
* cis-3-Chloro-2-propene-1-ol <=> cis-1,3-Dichloropropene. cis-1,3-Dichloropropene + H2O <=> cis-3-Chloro-2-propene-1-ol + Hydrochloric acid (R05368, EC 3.8.1.5). Catalysed by haloalkane dehalogenase: MT7199_1859, MT7199_2321, MT7199_2610.
* Chloroacetic acid <=> Chloroacetaldehyde. Chloroacetaldehyde + NAD+ + H2O <=> Chloroacetic acid + NADH + H+ (R05286, EC 1.2.1.3). Catalysed by aldehyde dehydrogenase (NAD+): MT7199_0149, MT7199_0227, MT7199_0789.
* 2-Chloroethanol <=> 1,2-Dichloroethane. 1,2-Dichloroethane + H2O <=> 2-Chloroethanol + Hydrochloric acid (R05284, EC 3.8.1.5). Catalysed by haloalkane dehalogenase: MT7199_1859, MT7199_2321, MT7199_2610.
* cis-2-Chloro-4-carboxymethylenebut-2-en-1,4-olide <=> 2-Chloromaleylacetate. cis-2-Chloro-4-carboxymethylenebut-2-en-1,4-olide + H2O <=> 2-Chloromaleylacetate (R05511, EC 3.1.1.45). Catalysed by carboxymethylenebutenolidase: MT7199_2085, MT7199_2798.
* Cobalt-precorrin 3 <=> Cobalt-precorrin 4. Cobalt-precorrin 3 + S-Adenosyl-L-methionine <=> Cobalt-precorrin 4 + S-Adenosyl-L-homocysteine (R05809, EC 2.1.1.131). Catalysed by precorrin-2 C20-methyltransferase / precorrin-3B C17-methyltransferase: MT7199_2097.
* 4-Fluoromuconolactone <=> 2-Maleylacetate. 4-Fluoromuconolactone + H2O <=> 2-Maleylacetate + Hydrofluoric acid (R08121, EC 3.1.1.45). Catalysed by carboxymethylenebutenolidase: MT7199_2085, MT7199_2798.
* Linamarin <=> Acetone cyanohydrin. Linamarin + H2O <=> Acetone cyanohydrin + beta-D-Glucose (R10040, EC 3.2.1.21). Catalysed by beta-glucosidase: MT7199_0189.
* Biotin sulfoxide <=> Biotin. Biotin sulfoxide + NADPH + H+ <=> Biotin + NADP+ + H2O (R10127, EC 1.-.-.-). Catalysed by biotin/methionine sulfoxide reductase: MT7199_1473.
* (S)-2-Aminobutanoate <=> 2-Oxobutanoate. (S)-2-Aminobutanoate + 2-Oxoglutarate <=> 2-Oxobutanoate + L-Glutamate (R10991, EC 2.6.1.42). Catalysed by branched-chain amino acid aminotransferase: MT7199_2240.
* (S)-2-Aminobutanoate <=> gamma-L-Glutamyl-L-2-aminobutyrate. ATP + L-Glutamate + (S)-2-Aminobutanoate <=> ADP + Orthophosphate + gamma-L-Glutamyl-L-2-aminobutyrate (R10993, EC 6.3.2.2). Catalysed by glutamate---cysteine ligase: gshA.
* Triacylated phosphatidyl-myo-inositol tetramannoside <=> Triacylated phosphatidyl-myo-inositol pentamannoside. beta-D-Mannosylphosphodecaprenol + Triacylated phosphatidyl-myo-inositol tetramannoside <=> Decaprenol phosphate + Triacylated phosphatidyl-myo-inositol pentamannoside (R11997, EC 2.4.1.-). Catalysed by alpha-1,2-mannosyltransferase: pimE (MT7199_1188).
* Daidzin <=> Daidzein. Daidzin + H2O <=> Daidzein + beta-D-Glucose (R13051, EC 3.2.1.21). Catalysed by beta-glucosidase: MT7199_0189.
* 1,3,4,6-Tetrachloro-1,4-cyclohexadiene + H2O <=> 2,4,5-Trichloro-2,5-cyclohexadiene-1-ol + Hydrochloric acid (R05369, EC 3.8.1.5). Catalysed by haloalkane dehalogenase: MT7199_1859, MT7199_2321, MT7199_2610.
* 2,4,5-Trichloro-2,5-cyclohexadiene-1-ol + H2O <=> 2,5-Dichloro-2,5-cyclohexadiene-1,4-diol + Hydrochloric acid (R05370, EC 3.8.1.5). Catalysed by haloalkane dehalogenase: MT7199_1859, MT7199_2321, MT7199_2610.

[Other genes on the map]
* MT7199_0781: hypothetical protein [K01822; EC 5.3.3.1]
* MT7199_1338: putative ATP SYNTHASE ALPHA CHAIN ATPA [K02111; EC 7.1.2.2, 7.2.2.1]
* MT7199_1340: putative ATP SYNTHASE BETA CHAIN ATPD [K02112; EC 7.1.2.2, 7.2.2.1]
* MT7199_3077: putative CYTOCHROME C OXIDASE POLYPEPTIDE I CTAD (CYTOCHROME AA3 SUBUNIT 1) [K02274; EC 7.1.1.9]
* MT7199_2230: putative protein CYTOCHROME C OXIDASE (SUBUNIT II) CTAC [K02275; EC 7.1.1.9]
* MT7199_2223: putative CYTOCHROME C OXIDASE (SUBUNIT III) CTAE [K02276; EC 7.1.1.9]
* MT7199_2195: putative penicillin-binding membrane protein pbpB [K03587; EC 3.4.16.4]
* MT7199_0397: putative MEMBRANE NADH DEHYDROGENASE NDHA [K03885; EC 1.6.5.9]
* MT7199_1838: putative DEHYDROGENASE [K03885; EC 1.6.5.9]
* MT7199_1880: putative NADH DEHYDROGENASE NDH [K03885; EC 1.6.5.9]
* MT7199_2224: putative Ubiquinol-cytochrome C reductase QcrC(cytochrome C subunit) [K03889; EC 7.1.1.8]
* MT7199_2225: putative Rieske iron-sulfur protein QcrA [K03890; EC 7.1.1.8]
* MT7199_2226: putative Ubiquinol-cytochrome C reductase QcrB (cytochrome B subunit) [K03891; EC 7.1.1.8]
* MT7199_2944: putative D-ALANYL-D-ALANINE CARBOXYPEPTIDASE DACB2 (PENICILLIN-BINDING protein) (DD-PEPTIDASE) (DD-CARBOXYPEPTIDASE) (PBP) (DD-TRANSPEPTIDASE) (SERINE-TYPE D-ALA-D-ALA CARBOXYPEPTIDASE) (D-AMINO ACID HYDROLASE) [K07258; EC 3.4.16.4]
* MT7199_3377: putative PENICILLIN-BINDING protein DACB1 (D-ALANYL-D-ALANINE CARBOXYPEPTIDASE) (DD-PEPTIDASE) (DD-CARBOXYPEPTIDASE) (PBP) (DD-TRANSPEPTIDASE) (SERINE-TYPE D-ALA-D-ALA CARBOXYPEPTIDASE) (D-AMINO ACID HYDROLASE) [K07258; EC 3.4.16.4]
* MT7199_3690: hypothetical protein [K07259; EC 3.4.16.4, 3.4.21.-]
* aftA (MT7199_3861): putative ARABINOFURANOSYLTRANSFERASE AFTA [K13686; EC 2.4.2.46]
* aftB (MT7199_3874): arabinofuranosyltransferase [K13687; EC 2.4.2.-]
* sapM (MT7199_3352): ACID PHOSPHATASE (ACID PHOSPHOMONOESTERASE) (PHOSPHOMONOESTERASE) (GLYCEROPHOSPHATASE) [K21302; EC 3.1.3.64]
* MT7199_3271: putative LINOLEOYL-CoA DESATURASE (DELTA(6)-DESATURASE) [K22769; EC 1.14.19.-]
* MT7199_2229: putative conserved integral membrane protein [K27109; EC 7.1.1.9]
* MT7199_3309: hypothetical protein (CPSA-RELATED protein) [K27775]

This pathway is Metabolic pathways - Mycobacterium tuberculosis 7199-99.
KEGG pathway mtub01100

[Modules complete in this genome]
* Valine/isoleucine biosynthesis, pyruvate => valine / 2-oxobutanoate => isoleucine (M00019)
* Serine biosynthesis, glycerate-3P => serine (M00020)
* Cysteine biosynthesis, serine => cysteine (M00021)
* GABA (gamma-Aminobutyrate) shunt (M00027)
* Fumarate reductase, prokaryotes (M00150)
* C10-C20 isoprenoid biosynthesis, bacteria (M00364)
* C10-C20 isoprenoid biosynthesis, archaea (M00365)
* Histidine biosynthesis, PRPP => histidine (M00026)
* Ornithine biosynthesis, glutamate => ornithine (M00028)
* De novo purine biosynthesis, PRPP + glutamine => IMP (M00048)
* Adenine ribonucleotide biosynthesis, IMP => ADP,ATP (M00049)
* Guanine ribonucleotide biosynthesis, IMP => GDP,GTP (M00050)
* Pyrimidine ribonucleotide biosynthesis, UMP => UDP/UTP,CDP/CTP (M00052)
* Deoxyribonucleotide biosynthesis, ADP/GDP/CDP/UDP => dATP/dGTP/dCTP/dUTP (M00053)
* beta-Oxidation, acyl-CoA synthesis (M00086)
* NADH:quinone oxidoreductase, prokaryotes (M00144)
* Succinate dehydrogenase, prokaryotes (M00149)
* Citrate cycle, first carbon oxidation, oxaloacetate => 2-oxoglutarate (M00010)
* Citrate cycle, second carbon oxidation, 2-oxoglutarate => oxaloacetate (M00011)
* Glyoxylate cycle (M00012)
* Glycolysis, core module involving three-carbon compounds (M00002)
* Gluconeogenesis, oxaloacetate => fructose-6P (M00003)
* Pentose phosphate pathway (Pentose phosphate cycle) (M00004)
* PRPP biosynthesis, ribose-5P => PRPP (M00005)
* Pentose phosphate pathway, oxidative phase, glucose-6P => ribulose-5P (M00006)
* Glycolysis (Embden-Meyerhof pathway), glucose => pyruvate (M00001)
* NAD biosynthesis, aspartate => quinolinate => NAD (M00115)
* Pantothenate biosynthesis, valine/L-aspartate => pantothenate (M00119)
* Pentose phosphate pathway, non-oxidative phase, fructose-6P => ribose-5P (M00007)
* Citrate cycle (TCA cycle, Krebs cycle) (M00009)
* Proline biosynthesis, glutamate => proline (M00015)
* Lysine biosynthesis, succinyl-DAP pathway, aspartate => lysine (M00016)
* Methionine biosynthesis, aspartate => homoserine => methionine (M00017)
* Threonine biosynthesis, aspartate => homoserine => threonine (M00018)
* Coenzyme A biosynthesis, pantothenate => CoA (M00120)
* Cobalamin biosynthesis, cobyrinate a,c-diamide => cobalamin (M00122)
* Biotin biosynthesis, pimeloyl-ACP/CoA => biotin (M00123)
* C5 isoprenoid biosynthesis, non-mevalonate pathway (M00096)
* Acylglycerol degradation (M00098)
* Propanoyl-CoA metabolism, propanoyl-CoA => succinyl-CoA (M00741)
* Assimilatory sulfate reduction, sulfate => H2S (M00176)
* Cytochrome bc1 complex respiratory unit (M00151)
* Cytochrome c oxidase, prokaryotes (M00155)
* UDP-Glc biosynthesis, Glc => UDP-Glc (M00549)
* Glycine cleavage system (M00621)
* UDP-Gal biosynthesis, Gal => UDP-Gal (M00554)
* Dissimilatory nitrate reduction, nitrate => ammonia (M00530)
* Isoleucine biosynthesis, threonine => 2-oxobutanoate => isoleucine (M00570)
* F-type ATPase, prokaryotes and chloroplasts (M00157)
* Phosphate acetyltransferase-acetate kinase pathway, acetyl-CoA => acetate (M00579)
* Leucine biosynthesis, 2-oxoisovalerate => 2-oxoisocaproate (M00432)
* Fatty acid biosynthesis, elongation (M00083)
* Pyruvate oxidation, pyruvate => acetyl-CoA (M00307)
* beta-Oxidation (M00087)
* Phosphatidylethanolamine (PE) biosynthesis, PA => PS => PE (M00093)
* Arginine biosynthesis, ornithine => arginine (M00844)
* Siroheme biosynthesis, glutamyl-tRNA => siroheme (M00846)
* dTDP-L-Rha biosynthesis, Glc-1P => dTDP-L-Rha (M00793)
* Glycogen biosynthesis, glucose-1P => glycogen/starch (M00854)
* Lipoic acid biosynthesis, plants and bacteria, octanoyl-ACP => dihydrolipoyl-E2/H (M00881)
* Pyrimidine deoxyribonucleotide biosynthesis, UDP => dTTP (M00938)
* Proline degradation, proline => glutamate (M00970)
* Proline metabolism (M00972)
* Heme biosynthesis, bacteria, glutamyl-tRNA => coproporphyrin III => heme (M00926)
* UDP-GlcNAc biosynthesis, prokaryotes, Fru-6P => UDP-GlcNAc (M00909)
* Pyridoxal phosphate biosynthesis, R5P + glyceraldehyde-3P + glutamine => pyridoxal-P (M00916)
* UDP-MurNAc biosynthesis, Fru-6P => UDP-MurNAc (M00995)
* GDP-L-Fuc biosynthesis, GDP-Man => GDP-L-Fuc (M01016)
* Ergothioneine biosynthesis, bacteria, histidine => ergothioneine (M01062)
* Ornithine-ammonia cycle (M00978)
* Galactofuranan biosynthesis, decaprenyl phosphate + UDP-GlcNAc (+ dTDP-Rha/UDP-Galf) => GL-5 (M00888)
* Mycolic acid biosynthesis, meromycolic acid + alpha-carboxyacyl-CoA + trehalose => TMM => TDM/mAGP/GMM (M00887)
* UDP-Galf biosynthesis, UDP-Glc => UDP-Galf (M01004)
* Meromycolic acid biosynthesis, initiation and elongation FAS II (KasA) (M00885)
* Methylcitrate cycle (M00982)
* GDP-Man biosynthesis, Fru-6P => GDP-Man (M01000)
* GDP-D-Rha biosynthesis, GDP-Man => GDP-D-Rha (M01018)
* Meromycolic acid biosynthesis, initiation and elongation FAS II (KasA and KasB) (M00886)

[Related pathways]
* Glycolysis / Gluconeogenesis; Citrate cycle (TCA cycle); Pentose phosphate pathway; Pentose and glucuronate interconversions; Fructose and mannose metabolism; Galactose metabolism; Ascorbate and aldarate metabolism; Fatty acid biosynthesis; Fatty acid degradation; Steroid biosynthesis; Secondary bile acid biosynthesis; Ubiquinone and other terpenoid-quinone biosynthesis; Oxidative phosphorylation; Arginine biosynthesis; Purine metabolism; Pyrimidine metabolism; Alanine, aspartate and glutamate metabolism; Glycine, serine and threonine metabolism; Monobactam biosynthesis; Cysteine and methionine metabolism; Valine, leucine and isoleucine degradation; Valine, leucine and isoleucine biosynthesis; Lysine biosynthesis; Lysine degradation; Penicillin and cephalosporin biosynthesis; Arginine and proline metabolism; Carbapenem biosynthesis; Histidine metabolism; Tyrosine metabolism; Phenylalanine metabolism; Chlorocyclohexane and chlorobenzene degradation; Benzoate degradation; Fluorobenzoate degradation; Tryptophan metabolism; Phenylalanine, tyrosine and tryptophan biosynthesis; Novobiocin biosynthesis; beta-Alanine metabolism; Taurine and hypotaurine metabolism; Selenocompound metabolism; Cyanoamino acid metabolism; D-Amino acid metabolism; Glutathione metabolism; Starch and sucrose metabolism; Other types of O-glycan biosynthesis; Mannose type O-glycan biosynthesis; Amino sugar and nucleotide sugar metabolism; Streptomycin biosynthesis; Polyketide sugar unit biosynthesis; Acarbose and validamycin biosynthesis; Lipopolysaccharide biosynthesis; O-Antigen nucleotide sugar biosynthesis; O-Antigen repeat unit biosynthesis; Exopolysaccharide biosynthesis; Peptidoglycan biosynthesis; Teichoic acid biosynthesis; Glycerolipid metabolism; Inositol phosphate metabolism; Glycerophospholipid metabolism; Ether lipid metabolism; Lipoarabinomannan (LAM) biosynthesis; Arabinogalactan biosynthesis - Mycobacterium; alpha-Linolenic acid metabolism; Sphingolipid metabolism; Pyruvate metabolism; Dioxin degradation; Xylene degradation; Toluene degradation; Chloroalkane and chloroalkene degradation; Naphthalene degradation; Aminobenzoate degradation; Glyoxylate and dicarboxylate metabolism; Propanoate metabolism; Styrene degradation; Butanoate metabolism; C5-Branched dibasic acid metabolism; One carbon pool by folate; Methane metabolism; Carbon fixation by Calvin cycle; Other carbon fixation pathways; Thiamine metabolism; Riboflavin metabolism; Vitamin B6 metabolism; Nicotinate and nicotinamide metabolism; Pantothenate and CoA biosynthesis; Biotin metabolism; Lipoic acid metabolism; Folate biosynthesis; Porphyrin metabolism; Terpenoid backbone biosynthesis; Limonene degradation; Carotenoid biosynthesis; Pinene, camphor and geraniol degradation; Nitrogen metabolism; Sulfur metabolism; Caprolactam degradation; Degradation of flavonoids; Drug metabolism - other enzymes; Steroid degradation; Biosynthesis of various plant secondary metabolites; Biosynthesis of unsaturated fatty acids; Biosynthesis of siderophore group nonribosomal peptides
